2702.505 (emmamglass/bacterialvaginosis_interactions): Tyrosine metabolism
Organism: Gardnerella vaginalis
5 reactions and 4 genes.
The model file names no subsystems; reactions are grouped by the subsystem or pathway that their identifiers have in BiGG, VMH, KEGG or MetaCyc, so a group may be only a fragment of its pathway.
The model names genes by KEGG entries, such as gvg:HMPREF0421_20841. These are probably homologs, not this organism's own genes.

- 3,4-Dihydroxymandelaldehyde + NADH + H+ <-> 3,4-Dihydroxyphenylethyleneglycol + NAD in the cytosol. 3,4-Dihydroxyphenylglycolaldehyde Reductase (EC 1.1.1.1), encoded by gvg:HMPREF0421_20841.
- L-Dopa + O2 -> 4-(L-Alanin-3-yl)-2-hydroxy-cis,cis-muconate 6-semialdehyde + H+ in the cytosol. 3,4-Dihydroxy-L-Phenylalanine:Oxygen 4,5-Oxidoreductase (Recyclizing) (EC 1.13.11.-, 1.13.11.29), encoded by mtv:RVBD_0781.
- 5-Carboxy-2-oxohept-3-enedioate + H+ -> 2-Hydroxyhepta-2,4-dienedioate + CO2 in the cytosol. 5-Oxopent-3-ene-1,2,5-tricarboxylate carboxy-lyase (EC 4.1.1.68), encoded by aamy:GFC30_1750.
- 2-Oxohept-3-enedioate <-> 2-Hydroxyhepta-2,4-dienedioate in the cytosol. rxn02885 (EC 5.3.2.M1, 5.3.3.-), encoded by aamy:GFC30_1750.
- p-hydroxyphenylpyruvate -> 4-Hydroxy-enol-phenylpyruvate in the cytosol. 3-(4-Hydroxyphenyl)pyruvate keto-enol-isomerase (EC 5.3.2.1), encoded by nop:Nos7524_1812.